Model Exported from COBRA Toolbox (hongzhonglu/yeast_GEM_multi_omics_analysis): Alternate carbon metabolism
Organism: Saccharomyces cerevisiae S288C
8 reactions and 5 genes.

1. 2-Deoxy-D-glucose 6-phosphate phosphohydrolase (r_4191)
   H2O + 2-deoxy-D-glucose 6-phosphate <=> phosphate + 2-deoxy-D-glucose  (cytoplasm)
   Genes: DOG2 or DOG1
   Note: added after new annotation (PR #142)

2. 4-nitrophenyl phosphate phosphohydrolase (r_4220)
   H2O + 4-nitrophenyl phosphate <=> H+ + phosphate + 4-nitrophenol  (cytoplasm)
   Genes: PHO13
   Note: added after new annotation (PR #142)

3. beta-glucosidase (methyl-alpha-D-glucoside) (r_4390)
   H2O + methyl alpha-D-glucopyranoside <=> D-glucose + methanol  (cytoplasm)

4. arabinose reductase (D-arabinose) (r_4491)
   D-arabinose + H+ + NADPH => NADP(+) + D-arabinitol  (cytoplasm)
   Note: added after the Biolog update (PR #149); D-arabinose_C Source

5. D-arabinose 1-dehydrogenase (NADP) (r_0321)
   D-arabinose + NADP(+) => D-arabinono-1,4-lactone + H+ + NADPH  (cytoplasm)
   Genes: ARA1

6. D-arabinono-1,4-lactone oxidase (r_0319)
   D-arabinono-1,4-lactone + oxygen => dehydro-D-arabinono-1,4-lactone + H+ + hydrogen peroxide  (cytoplasm)
   Genes: ALO1
   Note: model.S(601,283) curated (PR #222) | rxnDirection curated (PR #227)

7. Carboxylic ester hydrolases (r_4569)
   acetate + H+ + Hydroquinone => H2O + 4-hydroxyphenyl acetate  (cytoplasm)
   Note: metabolites observed in metabolomics data (PR #156)

8. 3-oxopropanoate carboxy-lyase (r_4575)
   H+ + 3-oxopropanoate => acetaldehyde + CO2  (cytoplasm)
   Note: metabolites observed in metabolomics data (PR #156)

Genes: ALO1, ARA1, DOG2, DOG1, PHO13